Cationic antimicrobial peptide (CAMP) resistance - Clostridium sp. LQ25
KEGG pathway clol01503
Organism: Clostridium sp. LQ25 (Prokaryotes > Bacteria > Clostridia > Clostridium)
Derived from the reference map by orthology, which does not show that the pathway is active here.
Only part of this genome's gene assignments is listed here.
Class: Human Diseases > Drug resistance: antimicrobial

Interactions and regulation (reference wiring, genes placed by orthology)
- dltC binds D-Alanine.

Genes
- dltA (ONV75_03385): D-alanine--poly(phosphoribitol) ligase subunit 1 [K03367; EC 6.1.1.13]
- dltD (ONV75_03380): D-alanine transfer protein [K03740]
- dltD (ONV75_16780): D-alanine transfer protein [K03740]
- dltC (ONV75_03395): D-alanine--poly(phosphoribitol) ligase subunit 2 [K14188; EC 6.1.1.13]
